Methionine Metabolism in Sphingomonas phyllosphaerae 5 2
Subsystem of EMBL GEMs Sphingomonas phyllosphaerae 5 2, a genome-scale metabolic model of Sphingomonas phyllosphaerae 5 2. It holds 15 reactions and 12 genes.
The model file names no subsystems; reactions are grouped by the subsystem or pathway that their identifiers have in BiGG, VMH, KEGG or MetaCyc, so a group may be only a fragment of its pathway.

1. Adenosylhomocysteinase (AHCi), EC 3.3.1.1
   S-Adenosyl-L-homocysteine + H2O ⇌ Adenosine + L-Homocysteine  (cytosol)
   Genes: WP_028056671.1

2. Methionine synthase (METS), EC 2.1.1.13
   5-Methyltetrahydrofolate + L-Homocysteine → H+ + L-Methionine + 5,6,7,8-Tetrahydrofolate  (cytosol)
   Genes: WP_022687538.1

3. Methionine adenosyltransferase (METAT), EC 2.5.1.6
   ATP + H2O + L-Methionine → S-Adenosyl-L-methionine + Phosphate + Diphosphate  (cytosol)
   Genes: WP_022687930.1

4. Methionine g lyase (METGL), EC 4.4.1.11
   H2O + L-Methionine → 2-Oxobutanoate + Ammonium + Methanethiol  (cytosol)
   Genes: WP_022686264.1

5. Methionine oxidation (spontaneous) (METOX1s)
   Hydrogen peroxide + L-Methionine → H2O + L-Methionine Sulfoxide  (cytosol)
   Genes: none (spontaneous)

6. L-methionine-S-oxide reductase (METSOXR1), EC 1.8.4.14
   L-Methionine Sulfoxide + Reduced thioredoxin → H2O + L-Methionine + Oxidized thioredoxin  (cytosol)
   Genes: WP_022687512.1 or WP_022687713.1 or (WP_022686300.1 and WP_022687512.1)

7. Methionine oxidation 2 (spontaneous) (METOX2s)
   Hydrogen peroxide + L-Methionine → H2O + L-methionine-R-sulfoxide  (cytosol)
   Genes: none (spontaneous)

8. L-methionine-R-sulfoxide reductase (METSOXR2), EC 1.8.4.14
   L-methionine-R-sulfoxide + Reduced thioredoxin → H2O + L-Methionine + Oxidized thioredoxin  (cytosol)
   Genes: WP_022686168.1 or WP_022687713.1 or (WP_022686168.1 and WP_022686300.1)

9. METS (METS_1), EC 2.1.1.13
   5-Methyltetrahydrofolate + L-Homocysteine → L-Methionine + 5,6,7,8-Tetrahydrofolate  (cytosol)
   Genes: WP_022687538.1

10. Homoserine O trans acetylase (HSERTA), EC 2.3.1.31
   Acetyl-CoA + L-Homoserine ⇌ CoA + O Acetyl L homoserine  (cytosol)
   Genes: WP_022684785.1 or WP_022685692.1 or (WP_022684785.1 and WP_022684786.1)

11. O acetylhomoserine  thiol  lyase (AHSERL2), EC 2.5.1.49
   Hydrogen sulfide + O Acetyl L homoserine → Acetate + H+ + L-Homocysteine  (cytosol)
   Genes: WP_022685692.1

12. Homoserine O-succinyltransferase (HSST), EC 2.3.1.46
   L-Homoserine + Succinyl-CoA → CoA + O-Succinyl-L-homoserine  (cytosol)

13. O-succinylhomoserine lyase (L-cysteine) (SHSL1), EC 2.5.1.48
   L-Cysteine + O-Succinyl-L-homoserine → L-Cystathionine + H+ + Succinate  (cytosol)
   Genes: WP_022685692.1

14. Cystathionine b-lyase (CYSTL), EC 4.4.1.8
   L-Cystathionine + H2O → L-Homocysteine + Ammonium + Pyruvate  (cytosol)
   Genes: WP_022685097.1 or WP_022685692.1

15. O-succinylhomoserine lyase (H2S) (SHSL2r), EC 2.5.1.48
   Hydrogen sulfide + O-Succinyl-L-homoserine → H+ + L-Homocysteine + Succinate  (cytosol)
   Genes: WP_022685692.1

Genes: WP_028056671.1, WP_022685692.1, WP_022685097.1, WP_022684785.1, WP_022684786.1, WP_022687930.1, WP_022686264.1, WP_022687538.1, WP_022687512.1, WP_022687713.1, WP_022686300.1, WP_022686168.1